One subsystem of Burkholderia.gladioli_2_model (LanCong07/maize), a genome-scale metabolic model of Burkholderia gladioli: 13 reactions and 2 genes.
The model file names no subsystems; reactions are grouped by the subsystem or pathway that their identifiers have in BiGG, VMH, KEGG or MetaCyc, so a group may be only a fragment of its pathway.

- Ampicillin [periplasm] + H+ [periplasm] -> Ampicillin [extracellular space] + H+ [cytosol]. Ampicilin  transport out via proton antiport TtgABC system  periplasmexternal, encoded by bin1_SPAdes_re_assembly_contigs_fa_77.
- Chloramphenicol [cytosol] + H+ [periplasm] -> Chloramphenicol [extracellular space] + H+ [cytosol]. Chloramphenicol extrusion, encoded by bin1_SPAdes_re_assembly_contigs_fa_77.
- Formaldehyde [cytosol] + H+ [periplasm] -> Formaldehyde [extracellular space] + H+ [cytosol]. Formaldehyde extrusion pump, encoded by bin1_SPAdes_re_assembly_contigs_fa_45.
- H+ [periplasm] + Indole 3 acetate [cytosol] -> H+ [cytosol] + Indole 3 acetate [periplasm]. Indole 3 acetic acid export  periplasm, no gene assigned.
- H+ [periplasm] + Indole [cytosol] -> H+ [cytosol] + Indole [extracellular space]. Indole transport out via proton antiport  cytosolexternal, encoded by bin1_SPAdes_re_assembly_contigs_fa_77.
- H+ [periplasm] + Indole [periplasm] -> H+ [cytosol] + Indole [extracellular space]. Indole transport out via proton antiport  periplasmexternal, encoded by bin1_SPAdes_re_assembly_contigs_fa_77.
- H+ [periplasm] + M-Xylene [cytosol] -> H+ [cytosol] + M-Xylene [extracellular space]. M xylene  transport out via proton antiport  cytosolexternal, encoded by bin1_SPAdes_re_assembly_contigs_fa_77.
- H+ [periplasm] + M-Xylene [periplasm] -> H+ [cytosol] + M-Xylene [extracellular space]. M xylene transport out via proton antiport  periplasmexternal, encoded by bin1_SPAdes_re_assembly_contigs_fa_77.
- H+ [periplasm] + P-methyltoluene [cytosol] -> H+ [cytosol] + P-methyltoluene [extracellular space]. P xylene  transport out via proton antiport  cytosolexternal, encoded by bin1_SPAdes_re_assembly_contigs_fa_77.
- H+ [periplasm] + P-methyltoluene [periplasm] -> H+ [cytosol] + P-methyltoluene [extracellular space]. P xylene transport out via proton antiport  periplasmexternal, encoded by bin1_SPAdes_re_assembly_contigs_fa_77.
- H+ [periplasm] + Toluene [cytosol] -> H+ [cytosol] + Toluene [extracellular space]. Toluene  transport out via proton antiport  cytosolexternal, encoded by bin1_SPAdes_re_assembly_contigs_fa_77.
- H+ [periplasm] + Toluene [periplasm] -> H+ [cytosol] + Toluene [extracellular space]. Toluene transport out via proton antiport  periplasmexternal, encoded by bin1_SPAdes_re_assembly_contigs_fa_77.
- H+ [periplasm] + Tetracycline [cytosol] -> H+ [cytosol] + Tetracycline [extracellular space]. Tetracycline transport via TtgABC  system, encoded by bin1_SPAdes_re_assembly_contigs_fa_77.

Genes: bin1_SPAdes_re_assembly_contigs_fa_77, bin1_SPAdes_re_assembly_contigs_fa_45

Subsystem: Transport, solvent extrusion